Alanine, aspartate and glutamate metabolism - Streptococcus agalactiae 2603 (serotype V)
KEGG pathway sag00250
Organism: Streptococcus agalactiae 2603 (serotype V) (Prokaryotes > Bacteria > Bacilli > Streptococcus)
Genes are placed on KEGG's reference pathway by orthology. The organism may not use every step.
Class: Metabolism > Amino acid metabolism

[Reactions]
  Succinate semialdehyde => Succinate. Succinate semialdehyde + NAD+ + H2O <=> Succinate + NADH + H+ (R00713, EC 1.2.1.16). Catalysed by succinate-semialdehyde dehydrogenase / glutarate-semialdehyde dehydrogenase: SAG1124.
  Succinate semialdehyde => Succinate. Succinate semialdehyde + NADP+ + H2O <=> Succinate + NADPH + H+ (R00714, EC 1.2.1.16, 1.2.1.79). Catalysed by succinate-semialdehyde dehydrogenase / glutarate-semialdehyde dehydrogenase: SAG1124.
  L-Glutamate <=> Ammonia + 2-Oxoglutarate. L-Glutamate + NADP+ + H2O <=> 2-Oxoglutarate + Ammonia + NADPH + H+ (R00248, EC 1.4.1.4). Catalysed by glutamate dehydrogenase (NADP+): gdhA (SAG1335).
  L-Glutamate => L-Glutamine. ATP + L-Glutamate + Ammonia <=> ADP + Orthophosphate + L-Glutamine (R00253, EC 6.3.1.2). Catalysed by glutamine synthetase: glnA (SAG1763).
  L-Glutamine => Ammonia + L-Glutamate. L-Glutamine + H2O <=> L-Glutamate + Ammonia (R00256, EC 6.3.5.5). Catalysed by carbamoyl-phosphate synthase large subunit: carB (SAG1042), SAG1362; carbamoyl-phosphate synthase small subunit: carA-1 (SAG1043), carA-2 (SAG1363).
  L-Glutamine => Carbamoyl phosphate. 2 ATP + L-Glutamine + HCO3- + H2O <=> 2 ADP + Orthophosphate + L-Glutamate + Carbamoyl phosphate (R00575, EC 6.3.5.5). Catalysed by carbamoyl-phosphate synthase large subunit: carB, SAG1362; carbamoyl-phosphate synthase small subunit: carA-1, carA-2.
  L-Glutamine => D-Glucosamine 6-phosphate. L-Glutamine + D-Fructose 6-phosphate <=> L-Glutamate + D-Glucosamine 6-phosphate (R00768, EC 2.6.1.16). Catalysed by glutamine---fructose-6-phosphate transaminase (isomerizing): glmS (SAG0944).
  L-Glutamine => 5-Phosphoribosylamine. 5-Phosphoribosylamine + Diphosphate + L-Glutamate <=> L-Glutamine + 5-Phospho-alpha-D-ribose 1-diphosphate + H2O (R01072, EC 2.4.2.14). Catalysed by amidophosphoribosyltransferase: purF (SAG0026).
  L-Alanine <=> Pyruvate. L-Alanine + 2-Oxoglutarate <=> Pyruvate + L-Glutamate (R00258, EC 2.6.1.2). Catalysed by alanine-synthesizing transaminase: SAG1676.
  L-Aspartate => L-Asparagine. ATP + L-Aspartate + Ammonia <=> AMP + Diphosphate + L-Asparagine (R00483, EC 6.3.1.1). Catalysed by aspartate--ammonia ligase: asnA (SAG0450).
  L-Asparagine => L-Aspartate. L-Asparagine + H2O <=> L-Aspartate + Ammonia (R00485, EC 3.5.1.1). Catalysed by L-asparaginase: SAG1679.
  L-Asparagine => 2-Oxosuccinamate. L-Asparagine + 2-Oxo acid <=> 2-Oxosuccinamate + L-Amino acid (R01346, EC 2.6.1.14). Catalysed by asparagine---oxo-acid transaminase: aspC (SAG0525).
  L-Aspartate => N6-(1,2-Dicarboxyethyl)-AMP. GTP + IMP + L-Aspartate <=> GDP + Orthophosphate + N6-(1,2-Dicarboxyethyl)-AMP (R01135, EC 6.3.4.4). Catalysed by adenylosuccinate synthase: purA (SAG1818).
  N6-(1,2-Dicarboxyethyl)-AMP => Fumarate. N6-(1,2-Dicarboxyethyl)-AMP <=> Fumarate + AMP (R01083, EC 4.3.2.2). Catalysed by adenylosuccinate lyase: purB (SAG0047).
  L-Aspartate => N-Carbamoyl-L-aspartate. Carbamoyl phosphate + L-Aspartate <=> Orthophosphate + N-Carbamoyl-L-aspartate (R01397, EC 2.1.3.2). Catalysed by aspartate carbamoyltransferase catalytic subunit: pyrB (SAG1044).
  L-Aspartate => N-(L-Arginino)succinate. ATP + L-Citrulline + L-Aspartate <=> AMP + Diphosphate + N-(L-Arginino)succinate (R01954, EC 6.3.4.5). Catalysed by argininosuccinate synthase: argG (SAG0125).
  N-(L-Arginino)succinate => Fumarate. N-(L-Arginino)succinate <=> Fumarate + L-Arginine (R01086, EC 4.3.2.1). Catalysed by argininosuccinate lyase: argH (SAG0126).

[Compounds on the reference map, across all species]
Ammonia; Pyruvate; L-Glutamate; 2-Oxoglutarate; Oxaloacetate; L-Alanine; Succinate; L-Aspartate; L-Glutamine; Fumarate; L-Asparagine; Citrate; Carbamoyl phosphate; Succinate semialdehyde; 4-Aminobutanoate; D-Glucosamine 6-phosphate; D-Aspartate; N-Carbamoyl-L-aspartate; 2-Oxoglutaramate; N-Acetyl-L-aspartate; 2-Oxosuccinamate; 5-Phosphoribosylamine; N-(L-Arginino)succinate; N6-(1,2-Dicarboxyethyl)-AMP; (S)-1-Pyrroline-5-carboxylate; N-Acetylaspartylglutamate; beta-Citryl-L-glutamate; N-Acetylaspartylglutamylglutamate

[Related pathways]
  Glycolysis / Gluconeogenesis; Citrate cycle (TCA cycle); Arginine biosynthesis; Purine metabolism; Pyrimidine metabolism; Glycine, serine and threonine metabolism; Monobactam biosynthesis; Lysine biosynthesis; Arginine and proline metabolism; Cyanoamino acid metabolism; D-Amino acid metabolism; Glutathione metabolism; Amino sugar and nucleotide sugar metabolism; Pyruvate metabolism; Glyoxylate and dicarboxylate metabolism; Butanoate metabolism; C5-Branched dibasic acid metabolism; Nicotinate and nicotinamide metabolism; Pantothenate and CoA biosynthesis; Nitrogen metabolism
